Reactions with no subsystem in Arabidopsis thaliana
Subsystem of manualGapfilling (sysbiolux/ISB705MetabolicNetworkModeling), a genome-scale metabolic model of Arabidopsis thaliana. It holds 54 reactions and 1 gene.

1. glycine decarboxylase
   Glycine_m + NAD+ + Tetrahydrofolate <-> 5,10-Methylenetetrahydrofolate + CO2_m + H+_m + NADH + NH3_m  (unknownCompartment5)
   Genes: AT1G11860
   Note: GENE_LIST: AT1G11860
Gene Name:
Enzyme Name: glycine decarboxylase
EC: 2.1.2.10

2. S_CO2_trans_m_c
   CO2_m [unknownCompartment5] <-> CO2_c [unknownCompartment3]

3. ConnectingRxns_S_CO2[c]_S_CO2[x]
   CO2 [unknownCompartment8] <-> CO2_c [unknownCompartment3]

4. S_CO2_trans_c_e
   CO2_c [unknownCompartment3] <-> S_CO2 [extracellular space]

5. ConnectingRxns_S-S-3-Hydroxybutanoyl-CoA[x]_S-S-3-Hydroxybutanoyl-CoA[c]
   (S)-3-Hydroxybutanoyl-CoA [unknownCompartment3] <-> (S)-3-Hydroxybutanoyl-CoA [unknownCompartment8]

6. ConnectingRxns_S_AMP[c]_S_AMP[p]
   AMP [unknownCompartment6] <-> AMP_c [unknownCompartment3]

7. ConnectingRxns_S_Acetoacetyl-CoA[c]_S_Acetoacetyl-CoA[m]
   Acetoacetyl-CoA [unknownCompartment5] <-> Acetoacetyl-CoA [unknownCompartment3]

8. ConnectingRxns_S_Acetoacetyl-CoA[c]_S_Acetoacetyl-CoA[p]
   Acetoacetyl-CoA [unknownCompartment6] <-> Acetoacetyl-CoA [unknownCompartment3]

9. ConnectingRxns_S_Acetyl_32_adenylate[m]_S_Acetyl_32_adenylate[c]
   Acetyl adenylate [unknownCompartment3] <-> Acetyl adenylate [unknownCompartment5]

10. ConnectingRxns_S_Amylose[p]_S_Amylose[c]
   Amylose [unknownCompartment3] <-> Amylose [unknownCompartment6]

11. ConnectingRxns_S_D-Fructose_32_1-6-bisphosphate[p]_S_D-Fructose_32_1-6-bisphosphate[c]
   D-Fructose 1,6-bisphosphate [unknownCompartment3] <-> D-Fructose 1,6-bisphosphate [unknownCompartment6]

12. ConnectingRxns_S_D-Fructose_32_6-phosphate[c]_S_D-Fructose_32_6-phosphate[p]
   D-Fructose 6-phosphate [unknownCompartment6] <-> D-Fructose 6-phosphate [unknownCompartment3]

13. ConnectingRxns_S_D-Ribulose_32_1-5-bisphosphate[p]_S_D-Ribulose_32_1-5-bisphosphate[c]
   D-Ribulose 1,5-bisphosphate [unknownCompartment3] <-> D-Ribulose 1,5-bisphosphate [unknownCompartment6]

14. ConnectingRxns_S_Formate[c]_S_Formate[x]
   Formate [unknownCompartment8] <-> Formate [unknownCompartment3]

15. ConnectingRxns_S_Fumarate[c]_S_Fumarate[p]
   Fumarate [unknownCompartment6] <-> Fumarate [unknownCompartment3]

16. ConnectingRxns_S_Hexadecanoic_32_acid[a]_S_Hexadecanoic_32_acid[c]
   Hexadecanoic acid [unknownCompartment3] <-> Hexadecanoic acid_acc [a]

17. ConnectingRxns_S_Hexadecanoic_32_acid[b]_S_Hexadecanoic_32_acid[c]
   Hexadecanoic acid [unknownCompartment3] <-> Hexadecanoic acid_biomass [boundary]

18. ConnectingRxns_S_Hexadecanoic_32_acid[p]_S_Hexadecanoic_32_acid[c]
   Hexadecanoic acid [unknownCompartment3] <-> Hexadecanoic acid_p [unknownCompartment6]

19. ConnectingRxns_S_Hexadecanoic_32_acid[x]_S_Hexadecanoic_32_acid[c]
   Hexadecanoic acid [unknownCompartment3] <-> Hexadecanoic acid_x [unknownCompartment8]

20. ConnectingRxns_S_L-Alanine[c]_S_L-Alanine[p]
   L-Alanine [unknownCompartment6] <-> L-Alanine_c [unknownCompartment3]

21. ConnectingRxns_S_L-Arginine[c]_S_L-Arginine[b]
   L-Arginine_biomass [boundary] <-> L-Arginine [unknownCompartment3]

22. ConnectingRxns_S_L-Aspartate[c]_S_L-Aspartate[p]
   L-Aspartate [unknownCompartment6] <-> L-Aspartate_c [unknownCompartment3]

23. ConnectingRxns_S_L-Histidine[c]_S_L-Histidine[b]
   L-Histidine_biomass [boundary] <-> L-Histidine [unknownCompartment3]

24. ConnectingRxns_S_Oxidized_32_ferredoxin[c]_S_Oxidized_32_ferredoxin[m]
   Oxidized ferredoxin [unknownCompartment5] <-> Oxidized ferredoxin [unknownCompartment3]

25. ConnectingRxns_S_Palmitoyl-CoA[x]_S_Palmitoyl-CoA[c]
   Palmitoyl-CoA [unknownCompartment3] <-> Palmitoyl-CoA [unknownCompartment8]

26. ConnectingRxns_S_Reduced_32_ferredoxin[c]_S_Reduced_32_ferredoxin[m]
   Reduced ferredoxin [unknownCompartment5] <-> Reduced ferredoxin [unknownCompartment3]

27. ConnectingRxns_S_Succinate[c]_S_Succinate[p]
   Succinate [unknownCompartment6] <-> Succinate_c [unknownCompartment3]

28. ConnectingRxns_S_Ubiquinol[p]_S_Ubiquinol[c]
   Ubiquinol [unknownCompartment3] <-> Ubiquinol [unknownCompartment6]

29. ConnectingRxns_S_Ubiquinol[c]_S_Ubiquinol[p]
   Ubiquinol [unknownCompartment6] <-> Ubiquinol [unknownCompartment3]

30. ConnectingRxns_S_Ubiquinone[c]_S_Ubiquinone[p]
   Ubiquinone [unknownCompartment6] <-> Ubiquinone_c [unknownCompartment3]

31. ConnectingRxns_S_tRNA_40_Gln_41_[c]_S_tRNA_40_Gln_41_[m]
   tRNA(Gln) [unknownCompartment5] <-> tRNA(Gln)_c [unknownCompartment3]

32. diphosphomevalonate decarboxylase
   (R)-5-Diphosphomevalonate [unknownCompartment3] + ATP_c [unknownCompartment3] -> ADP_c [unknownCompartment3] + CO2_m [unknownCompartment5] + Isopentenyl diphosphate [unknownCompartment3] + Pyrophosphate_c [unknownCompartment3]

33. S_Acetyl_45_CoA_trans
   Acetyl-CoA [unknownCompartment5] <-> Acetyl-CoA [unknownCompartment3]

34. S_H_trans_m_e
   Hydrogen [unknownCompartment3] <-> S_Hydrogen [extracellular space]

35. ConnectingRxns_S-R-3-Hydroxybutanoyl-CoA[m]_S-R-3-Hydroxybutanoyl-CoA[c]
   (R)-3-Hydroxybutanoyl-CoA [unknownCompartment3] <-> (R)-3-Hydroxybutanoyl-CoA [unknownCompartment5]

36. ConnectingRxns_S-R-3-Hydroxybutanoyl-CoA[c]_S-R-3-Hydroxybutanoyl-CoA[m]
   (R)-3-Hydroxybutanoyl-CoA [unknownCompartment5] <-> (R)-3-Hydroxybutanoyl-CoA [unknownCompartment3]

37. ConnectingRxns_S-R-3-Hydroxybutanoyl-CoA[p]_S-R-3-Hydroxybutanoyl-CoA[c]
   (R)-3-Hydroxybutanoyl-CoA [unknownCompartment3] <-> (R)-3-Hydroxybutanoyl-CoA [unknownCompartment6]

38. ConnectingRxns_S-R-3-Hydroxybutanoyl-CoA[c]_S-R-3-Hydroxybutanoyl-CoA[p]
   (R)-3-Hydroxybutanoyl-CoA [unknownCompartment6] <-> (R)-3-Hydroxybutanoyl-CoA [unknownCompartment3]

39. ConnectingRxns_S-R-3-Hydroxybutanoyl-CoA[x]_S-R-3-Hydroxybutanoyl-CoA[c]
   (R)-3-Hydroxybutanoyl-CoA [unknownCompartment3] <-> (R)-3-Hydroxybutanoyl-CoA [unknownCompartment8]

40. ConnectingRxns_S-R-3-Hydroxybutanoyl-CoA[c]_S-R-3-Hydroxybutanoyl-CoA[x]
   (R)-3-Hydroxybutanoyl-CoA [unknownCompartment8] <-> (R)-3-Hydroxybutanoyl-CoA [unknownCompartment3]

41. ConnectingRxns_S_Dextrin[p]_S_Dextrin[c]
   Dextrin [unknownCompartment3] <-> Dextrin [unknownCompartment6]

42. ConnectingRxns_S_Dextrin[c]_S_Dextrin[p]
   Dextrin [unknownCompartment6] <-> Dextrin [unknownCompartment3]

43. ConnectingRxns_S_Lipoylprotein[m]_S_Lipoylprotein[c]
   Lipoylprotein [unknownCompartment3] <-> Lipoylprotein [unknownCompartment5]

44. ConnectingRxns_S_Lipoylprotein[c]_S_Lipoylprotein[m]
   Lipoylprotein [unknownCompartment5] <-> Lipoylprotein [unknownCompartment3]

45. ConnectingRxns_S_Poly-beta-hydroxybutyrate[m]_S_Poly-beta-hydroxybutyrate[c]
   Poly-beta-hydroxybutyrate [unknownCompartment3] <-> Poly-beta-hydroxybutyrate [unknownCompartment5]

46. ConnectingRxns_S_Poly-beta-hydroxybutyrate[c]_S_Poly-beta-hydroxybutyrate[m]
   Poly-beta-hydroxybutyrate [unknownCompartment5] <-> Poly-beta-hydroxybutyrate [unknownCompartment3]

47. ConnectingRxns_S_Poly-beta-hydroxybutyrate[p]_S_Poly-beta-hydroxybutyrate[c]
   Poly-beta-hydroxybutyrate [unknownCompartment3] <-> Poly-beta-hydroxybutyrate [unknownCompartment6]

48. ConnectingRxns_S_Poly-beta-hydroxybutyrate[c]_S_Poly-beta-hydroxybutyrate[p]
   Poly-beta-hydroxybutyrate [unknownCompartment6] <-> Poly-beta-hydroxybutyrate [unknownCompartment3]

49. ConnectingRxns_S_Poly-beta-hydroxybutyrate[x]_S_Poly-beta-hydroxybutyrate[c]
   Poly-beta-hydroxybutyrate [unknownCompartment3] <-> Poly-beta-hydroxybutyrate [unknownCompartment8]

50. ConnectingRxns_S_Poly-beta-hydroxybutyrate[c]_S_Poly-beta-hydroxybutyrate[x]
   Poly-beta-hydroxybutyrate [unknownCompartment8] <-> Poly-beta-hydroxybutyrate [unknownCompartment3]

51. ConnectingRxns_S_S-Aminomethyldihydrolipoylprotein[m]_S_S-Aminomethyldihydrolipoylprotein[c]
   S-Aminomethyldihydrolipoylprotein [unknownCompartment3] <-> S-Aminomethyldihydrolipoylprotein [unknownCompartment5]

52. ConnectingRxns_S_S-Aminomethyldihydrolipoylprotein[c]_S_S-Aminomethyldihydrolipoylprotein[m]
   S-Aminomethyldihydrolipoylprotein [unknownCompartment5] <-> S-Aminomethyldihydrolipoylprotein [unknownCompartment3]

53. ConnectingRxns_S_Sedoheptulose_32_7-phosphate[p]_S_Sedoheptulose_32_7-phosphate[c]
   Sedoheptulose 7-phosphate [unknownCompartment3] <-> Sedoheptulose 7-phosphate [unknownCompartment6]

54. ConnectingRxns_S_Sedoheptulose_32_7-phosphate[c]_S_Sedoheptulose_32_7-phosphate[p]
   Sedoheptulose 7-phosphate [unknownCompartment6] <-> Sedoheptulose 7-phosphate [unknownCompartment3]